Model Exported from COBRA Toolbox (emilpaulitz/PCM): Water-water cycle
Organism: an organism or community that the file does not name
8 reactions and 54 genes.

1. NADH:monodehydroascorbate oxidoreductase, EC 1.6.5.4
   NADH + H+, proton + 2 Monodehydroascorbate → NAD+ + 2 Ascorbate  (chloroplast)
   Genes: LOC4344670

2. L-ascorbate:hydrogen-peroxide oxidoreductase, EC 1.11.1.11
   Hydrogen peroxide + Ascorbate → 2 H2O, water + Dehydroascorbate  (chloroplast)
   Genes: LOC4329643 or LOC4335896 or lcl_NC_029257.1_prot_XP_015623105.1_2454 or lcl_NC_029257.1_prot_XP_015623107.1_2453 or lcl_NC_029259.1_prot_XP_015635863.1_1410 or lcl_NC_029267.1_prot_XP_015618175.1_612

3. photosystem II, EC 1.10.3.9
   2 H2O, water [chloroplast] + 4 H+, proton [chloroplast] + 4 Photon [chloroplast] + 2 Plastoquinone-9 [chloroplast] → O2, oxygen [chloroplast] + 2 Plastoquinol-9 [chloroplast] + 4 H+, proton [thylakoidLumen]
   Genes: (lcl_NC_001320.1_prot_NP_039360.1_2 and AtCg00070 and lcl_NC_001320.1_prot_NP_039364.1_6 and lcl_NC_001320.1_prot_NP_039371.1_13 and lcl_NC_001320.1_prot_NP_039366.1_8 and lcl_NC_001320.1_prot_NP_039367.1_9 and lcl_NC_001320.1_prot_NP_039368.1_10 and lcl_NC_001320.1_prot_NP_039400.1_42 and lcl_NC_001320.1_prot_NP_039401.1_43 and lcl_NC_001320.1_prot_NP_039402.1_44 and lcl_NC_001320.1_prot_NP_039403.1_45 and lcl_NC_001320.1_prot_NP_039411.1_54 and lcl_NC_001320.1_prot_NP_039412.1_55 and lcl_NC_001320.1_prot_NP_039413.1_56 and lcl_NC_001320.1_prot_NP_039414.1_57 and At1g06680 and lcl_NC_029259.1_prot_XP_015633953.1_3675 and At1g67740 and At1g79040 and At2g06520 and At2g30570 and At3g21055 and At3g50820 and At4g05180) or (lcl_NC_001320.1_prot_NP_039360.1_2 and AtCg00070 and lcl_NC_001320.1_prot_NP_039364.1_6 and lcl_NC_001320.1_prot_NP_039371.1_13 and lcl_NC_001320.1_prot_NP_039366.1_8 and lcl_NC_001320.1_prot_NP_039367.1_9 and lcl_NC_001320.1_prot_NP_039368.1_10 and lcl_NC_001320.1_prot_NP_039400.1_42 and lcl_NC_001320.1_prot_NP_039401.1_43 and lcl_NC_001320.1_prot_NP_039402.1_44 and lcl_NC_001320.1_prot_NP_039403.1_45 and lcl_NC_001320.1_prot_NP_039411.1_54 and lcl_NC_001320.1_prot_NP_039412.1_55 and lcl_NC_001320.1_prot_NP_039413.1_56 and lcl_NC_001320.1_prot_NP_039414.1_57 and At1g06680 and lcl_NC_029259.1_prot_XP_015633953.1_3675 and At1g67740 and At1g79040 and At2g06520 and At2g30570 and At3g21055 and At3g50820 and At4g21280) or (lcl_NC_001320.1_prot_NP_039360.1_2 and AtCg00070 and lcl_NC_001320.1_prot_NP_039364.1_6 and lcl_NC_001320.1_prot_NP_039371.1_13 and lcl_NC_001320.1_prot_NP_039366.1_8 and lcl_NC_001320.1_prot_NP_039367.1_9 and lcl_NC_001320.1_prot_NP_039368.1_10 and lcl_NC_001320.1_prot_NP_039400.1_42 and lcl_NC_001320.1_prot_NP_039401.1_43 and lcl_NC_001320.1_prot_NP_039402.1_44 and lcl_NC_001320.1_prot_NP_039403.1_45 and lcl_NC_001320.1_prot_NP_039411.1_54 and lcl_NC_001320.1_prot_NP_039412.1_55 and lcl_NC_001320.1_prot_NP_039413.1_56 and lcl_NC_001320.1_prot_NP_039414.1_57 and At1g06680 and lcl_NC_029259.1_prot_XP_015633953.1_3675 and At1g67740 and At1g79040 and At2g06520 and At2g30570 and At3g21055 and At4g05180 and At5g66570) or (lcl_NC_001320.1_prot_NP_039360.1_2 and AtCg00070 and lcl_NC_001320.1_prot_NP_039364.1_6 and lcl_NC_001320.1_prot_NP_039371.1_13 and lcl_NC_001320.1_prot_NP_039366.1_8 and lcl_NC_001320.1_prot_NP_039367.1_9 and lcl_NC_001320.1_prot_NP_039368.1_10 and lcl_NC_001320.1_prot_NP_039400.1_42 and lcl_NC_001320.1_prot_NP_039401.1_43 and lcl_NC_001320.1_prot_NP_039402.1_44 and lcl_NC_001320.1_prot_NP_039403.1_45 and lcl_NC_001320.1_prot_NP_039411.1_54 and lcl_NC_001320.1_prot_NP_039412.1_55 and lcl_NC_001320.1_prot_NP_039413.1_56 and lcl_NC_001320.1_prot_NP_039414.1_57 and At1g06680 and lcl_NC_029259.1_prot_XP_015633953.1_3675 and At1g67740 and At1g79040 and At2g06520 and At2g30570 and At3g21055 and At4g21280 and At5g66570)

4. superoxide:superoxide oxidoreductase, EC 1.15.1.1
   2 H+, proton + 2 Superoxide ⇌ O2, oxygen + Hydrogen peroxide  (chloroplast)
   Genes: LOC4339922 or LOC4340091 or LOC4346329

5. Mehler reaction, oxygen reduction from PSI, EC 1.97.1.12
   O2, oxygen + Reduced ferredoxin → Oxidized ferredoxin + Superoxide  (chloroplast)
   Genes: ((lcl_NC_001320.1_prot_NP_039382.1_24 or lcl_NC_029260.1_prot_XP_025881340.1_90) and lcl_NC_001320.1_prot_NP_039383.1_25 and lcl_NC_001320.1_prot_NP_039395.1_37 and lcl_NC_001320.1_prot_NP_039406.1_48 and lcl_NC_001320.1_prot_NP_039445.1_88 and lcl_NC_029263.1_prot_XP_015650057.1_2828 and At1g08380 and At1g30380 and At1g31330 and At1g52230 and lcl_NC_029264.1_prot_XP_015611871.1_1468 and At2g20260 and At2g46820 and At4g12800 and At5g64040) or ((lcl_NC_001320.1_prot_NP_039382.1_24 or lcl_NC_029260.1_prot_XP_025881340.1_90) and lcl_NC_001320.1_prot_NP_039383.1_25 and lcl_NC_001320.1_prot_NP_039395.1_37 and lcl_NC_001320.1_prot_NP_039406.1_48 and lcl_NC_001320.1_prot_NP_039445.1_88 and lcl_NC_029263.1_prot_XP_015650057.1_2828 and At1g08380 and At1g30380 and At1g31330 and lcl_NC_029264.1_prot_XP_015611871.1_1468 and At2g20260 and At2g46820 and At3g16140 and At4g12800 and At5g64040) or ((lcl_NC_001320.1_prot_NP_039382.1_24 or lcl_NC_029260.1_prot_XP_025881340.1_90) and lcl_NC_001320.1_prot_NP_039383.1_25 and lcl_NC_001320.1_prot_NP_039395.1_37 and lcl_NC_001320.1_prot_NP_039406.1_48 and lcl_NC_001320.1_prot_NP_039445.1_88 and lcl_NC_029263.1_prot_XP_015650057.1_2828 and At1g08380 and At1g30380 and At1g31330 and At1g52230 and lcl_NC_029264.1_prot_XP_015611871.1_1468 and At2g46820 and At4g12800 and At4g28750 and At5g64040) or ((lcl_NC_001320.1_prot_NP_039382.1_24 or lcl_NC_029260.1_prot_XP_025881340.1_90) and lcl_NC_001320.1_prot_NP_039383.1_25 and lcl_NC_001320.1_prot_NP_039395.1_37 and lcl_NC_001320.1_prot_NP_039406.1_48 and lcl_NC_001320.1_prot_NP_039445.1_88 and At1g08380 and At1g30380 and At1g31330 and At1g52230 and lcl_NC_029264.1_prot_XP_015611871.1_1468 and At2g20260 and At2g46820 and lcl_NC_029263.1_prot_XP_015650057.1_2828 and At4g12800 and At5g64040) or ((lcl_NC_001320.1_prot_NP_039382.1_24 or lcl_NC_029260.1_prot_XP_025881340.1_90) and lcl_NC_001320.1_prot_NP_039383.1_25 and lcl_NC_001320.1_prot_NP_039395.1_37 and lcl_NC_001320.1_prot_NP_039406.1_48 and lcl_NC_001320.1_prot_NP_039445.1_88 and lcl_NC_029263.1_prot_XP_015650057.1_2828 and At1g08380 and At1g30380 and At1g31330 and lcl_NC_029264.1_prot_XP_015611871.1_1468 and At2g46820 and At3g16140 and At4g12800 and At4g28750 and At5g64040) or ((lcl_NC_001320.1_prot_NP_039382.1_24 or lcl_NC_029260.1_prot_XP_025881340.1_90) and lcl_NC_001320.1_prot_NP_039383.1_25 and lcl_NC_001320.1_prot_NP_039395.1_37 and lcl_NC_001320.1_prot_NP_039406.1_48 and lcl_NC_001320.1_prot_NP_039445.1_88 and At1g08380 and At1g30380 and At1g31330 and lcl_NC_029264.1_prot_XP_015611871.1_1468 and At2g20260 and At2g46820 and At3g16140 and lcl_NC_029263.1_prot_XP_015650057.1_2828 and At4g12800 and At5g64040) or ((lcl_NC_001320.1_prot_NP_039382.1_24 or lcl_NC_029260.1_prot_XP_025881340.1_90) and lcl_NC_001320.1_prot_NP_039383.1_25 and lcl_NC_001320.1_prot_NP_039395.1_37 and lcl_NC_001320.1_prot_NP_039406.1_48 and lcl_NC_001320.1_prot_NP_039445.1_88 and At1g08380 and At1g30380 and At1g31330 and At1g52230 and lcl_NC_029264.1_prot_XP_015611871.1_1468 and At2g46820 and lcl_NC_029263.1_prot_XP_015650057.1_2828 and At4g12800 and At4g28750 and At5g64040) or ((lcl_NC_001320.1_prot_NP_039382.1_24 or lcl_NC_029260.1_prot_XP_025881340.1_90) and lcl_NC_001320.1_prot_NP_039383.1_25 and lcl_NC_001320.1_prot_NP_039395.1_37 and lcl_NC_001320.1_prot_NP_039406.1_48 and lcl_NC_001320.1_prot_NP_039445.1_88 and At1g08380 and At1g30380 and At1g31330 and lcl_NC_029264.1_prot_XP_015611871.1_1468 and At2g46820 and At3g16140 and lcl_NC_029263.1_prot_XP_015650057.1_2828 and At4g12800 and At4g28750 and At5g64040)

6. photosystem I, EC 1.97.1.12
   Oxidized ferredoxin + Photon + Reduced plastocyanin → Reduced ferredoxin + Oxidized plastocyanin  (chloroplast)
   Genes: ((lcl_NC_001320.1_prot_NP_039382.1_24 or lcl_NC_029260.1_prot_XP_025881340.1_90) and lcl_NC_001320.1_prot_NP_039383.1_25 and lcl_NC_001320.1_prot_NP_039395.1_37 and lcl_NC_001320.1_prot_NP_039406.1_48 and lcl_NC_001320.1_prot_NP_039445.1_88 and lcl_NC_029263.1_prot_XP_015650057.1_2828 and At1g08380 and At1g30380 and At1g31330 and At1g52230 and lcl_NC_029264.1_prot_XP_015611871.1_1468 and At2g20260 and At2g46820 and At4g12800 and At5g64040) or ((lcl_NC_001320.1_prot_NP_039382.1_24 or lcl_NC_029260.1_prot_XP_025881340.1_90) and lcl_NC_001320.1_prot_NP_039383.1_25 and lcl_NC_001320.1_prot_NP_039395.1_37 and lcl_NC_001320.1_prot_NP_039406.1_48 and lcl_NC_001320.1_prot_NP_039445.1_88 and lcl_NC_029263.1_prot_XP_015650057.1_2828 and At1g08380 and At1g30380 and At1g31330 and lcl_NC_029264.1_prot_XP_015611871.1_1468 and At2g20260 and At2g46820 and At3g16140 and At4g12800 and At5g64040) or ((lcl_NC_001320.1_prot_NP_039382.1_24 or lcl_NC_029260.1_prot_XP_025881340.1_90) and lcl_NC_001320.1_prot_NP_039383.1_25 and lcl_NC_001320.1_prot_NP_039395.1_37 and lcl_NC_001320.1_prot_NP_039406.1_48 and lcl_NC_001320.1_prot_NP_039445.1_88 and lcl_NC_029263.1_prot_XP_015650057.1_2828 and At1g08380 and At1g30380 and At1g31330 and At1g52230 and lcl_NC_029264.1_prot_XP_015611871.1_1468 and At2g46820 and At4g12800 and At4g28750 and At5g64040) or ((lcl_NC_001320.1_prot_NP_039382.1_24 or lcl_NC_029260.1_prot_XP_025881340.1_90) and lcl_NC_001320.1_prot_NP_039383.1_25 and lcl_NC_001320.1_prot_NP_039395.1_37 and lcl_NC_001320.1_prot_NP_039406.1_48 and lcl_NC_001320.1_prot_NP_039445.1_88 and At1g08380 and At1g30380 and At1g31330 and At1g52230 and lcl_NC_029264.1_prot_XP_015611871.1_1468 and At2g20260 and At2g46820 and lcl_NC_029263.1_prot_XP_015650057.1_2828 and At4g12800 and At5g64040) or ((lcl_NC_001320.1_prot_NP_039382.1_24 or lcl_NC_029260.1_prot_XP_025881340.1_90) and lcl_NC_001320.1_prot_NP_039383.1_25 and lcl_NC_001320.1_prot_NP_039395.1_37 and lcl_NC_001320.1_prot_NP_039406.1_48 and lcl_NC_001320.1_prot_NP_039445.1_88 and lcl_NC_029263.1_prot_XP_015650057.1_2828 and At1g08380 and At1g30380 and At1g31330 and lcl_NC_029264.1_prot_XP_015611871.1_1468 and At2g46820 and At3g16140 and At4g12800 and At4g28750 and At5g64040) or ((lcl_NC_001320.1_prot_NP_039382.1_24 or lcl_NC_029260.1_prot_XP_025881340.1_90) and lcl_NC_001320.1_prot_NP_039383.1_25 and lcl_NC_001320.1_prot_NP_039395.1_37 and lcl_NC_001320.1_prot_NP_039406.1_48 and lcl_NC_001320.1_prot_NP_039445.1_88 and At1g08380 and At1g30380 and At1g31330 and lcl_NC_029264.1_prot_XP_015611871.1_1468 and At2g20260 and At2g46820 and At3g16140 and lcl_NC_029263.1_prot_XP_015650057.1_2828 and At4g12800 and At5g64040) or ((lcl_NC_001320.1_prot_NP_039382.1_24 or lcl_NC_029260.1_prot_XP_025881340.1_90) and lcl_NC_001320.1_prot_NP_039383.1_25 and lcl_NC_001320.1_prot_NP_039395.1_37 and lcl_NC_001320.1_prot_NP_039406.1_48 and lcl_NC_001320.1_prot_NP_039445.1_88 and At1g08380 and At1g30380 and At1g31330 and At1g52230 and lcl_NC_029264.1_prot_XP_015611871.1_1468 and At2g46820 and lcl_NC_029263.1_prot_XP_015650057.1_2828 and At4g12800 and At4g28750 and At5g64040) or ((lcl_NC_001320.1_prot_NP_039382.1_24 or lcl_NC_029260.1_prot_XP_025881340.1_90) and lcl_NC_001320.1_prot_NP_039383.1_25 and lcl_NC_001320.1_prot_NP_039395.1_37 and lcl_NC_001320.1_prot_NP_039406.1_48 and lcl_NC_001320.1_prot_NP_039445.1_88 and At1g08380 and At1g30380 and At1g31330 and lcl_NC_029264.1_prot_XP_015611871.1_1468 and At2g46820 and At3g16140 and lcl_NC_029263.1_prot_XP_015650057.1_2828 and At4g12800 and At4g28750 and At5g64040)

7. rxn02280, EC 1.11.1.11
   2 Monodehydroascorbate ⇌ Ascorbate + Dehydroascorbate  (chloroplast)
   Genes: LOC4329643 or LOC4335896 or lcl_NC_029257.1_prot_XP_015623105.1_2454 or lcl_NC_029257.1_prot_XP_015623107.1_2453 or lcl_NC_029259.1_prot_XP_015635863.1_1410 or lcl_NC_029267.1_prot_XP_015618175.1_612

8. L-ascorbate peroxidase, EC 1.11.1.11
   Hydrogen peroxide + 2 Ascorbate → 2 H2O, water + 2 Monodehydroascorbate  (chloroplast)
   Genes: LOC4329643 or LOC4335896 or lcl_NC_029257.1_prot_XP_015623105.1_2454 or lcl_NC_029257.1_prot_XP_015623107.1_2453 or lcl_NC_029259.1_prot_XP_015635863.1_1410 or lcl_NC_029267.1_prot_XP_015618175.1_612